One subsystem of F3R08 (sirno/niche_expansion_data), a genome-scale metabolic model of an organism or community that the file does not name: 70 reactions and 3 genes.
The model file names no subsystems; reactions are grouped by the subsystem or pathway that their identifiers have in BiGG, VMH, KEGG or MetaCyc, so a group may be only a fragment of its pathway.

1. 3 hydroxyphenylacetic acid transport via diffusion extracellular to periplasm
   3 Hydroxyphenylacetic acid [extracellular space] ⇌ 3 Hydroxyphenylacetic acid [periplasm]

2. 4-hydroxy-benzyl alcohol transport via diffusion (extracellular to periplasm)
   4-Hydroxy-benzyl alcohol [extracellular space] ⇌ 4-Hydroxy-benzyl alcohol [periplasm]
   Genes: SEED_fig_6666666_304738_peg_1390 or SEED_fig_6666666_304738_peg_3620

3. Acetoacetate transport via diffusion (extracellular to periplasm)
   Acetoacetate [extracellular space] ⇌ Acetoacetate [periplasm]

4. N-Acetyl-D-glucosamine transport via diffusion (extracellular to periplasm)
   N-Acetyl-D-glucosamine [extracellular space] ⇌ N-Acetyl-D-glucosamine [periplasm]

5. Acetate transport via diffusion (extracellular to periplasm)
   Acetate [extracellular space] ⇌ Acetate [periplasm]
   Genes: SEED_fig_6666666_304738_peg_1390 or SEED_fig_6666666_304738_peg_3620

6. Adenine transport via diffusion (extracellular to periplasm)
   Adenine [extracellular space] ⇌ Adenine [periplasm]

7. L-alanine transport via diffusion (extracellular to periplasm)
   L-Alanine [extracellular space] ⇌ L-Alanine [periplasm]

8. GlcNAc-anhMurNAc transport via diffusion (extracellular to periplasm)
   N-Acetyl-D-glucosamine(anhydrous)N-Acetylmuramic acid [extracellular space] ⇌ N-Acetyl-D-glucosamine(anhydrous)N-Acetylmuramic acid [periplasm]

9. L-aspartate transport via diffusion (extracellular to periplasm)
   L-Aspartate [extracellular space] ⇌ L-Aspartate [periplasm]

10. Butanesulfonate transport via diffusion (extracellular to periplasm)
   Butanesulfonate [extracellular space] ⇌ Butanesulfonate [periplasm]
   Genes: SEED_fig_6666666_304738_peg_1390 or SEED_fig_6666666_304738_peg_3620

11. Butyrate transport via diffusion (extracellular to periplasm)
   Butyrate (n-C4:0) [extracellular space] ⇌ Butyrate (n-C4:0) [periplasm]
   Genes: SEED_fig_6666666_304738_peg_1390 or SEED_fig_6666666_304738_peg_3620

12. Calcium (Ca+2) transport via diffusion (extracellular to periplasm), EC 3.6.3.8
   Calcium [extracellular space] ⇌ Calcium [periplasm]
   Genes: SEED_fig_6666666_304738_peg_1390 or SEED_fig_6666666_304738_peg_3620

13. Chloride (Cl-1) transport via diffusion (extracellular to periplasm)
   Chloride [extracellular space] ⇌ Chloride [periplasm]
   Genes: SEED_fig_6666666_304738_peg_1390 or SEED_fig_6666666_304738_peg_3620

14. Chloramphenicol transport via diffusion (extracellular to periplasm)
   Chloramphenicol [extracellular space] ⇌ Chloramphenicol [periplasm]

15. CO2 transport via diffusion (extracellular to periplasm)
   CO2 [extracellular space] ⇌ CO2 [periplasm]
   Genes: SEED_fig_6666666_304738_peg_1390 or SEED_fig_6666666_304738_peg_3620

16. Cobalt (Co+2) transport via diffusion (extracellular to periplasm)
   Co2+ [extracellular space] ⇌ Co2+ [periplasm]
   Genes: SEED_fig_6666666_304738_peg_1390 or SEED_fig_6666666_304738_peg_3620

17. L-carnitine transport via diffusion (extracellular to periplasm)
   L-Carnitine [extracellular space] ⇌ L-Carnitine [periplasm]

18. Cytosine transport via diffusion (extracellular to periplasm)
   Cytosine [extracellular space] ⇌ Cytosine [periplasm]

19. Copper (Cu+2) transport via diffusion (extracellular to periplasm)
   Cu2+ [extracellular space] ⇌ Cu2+ [periplasm]
   Genes: SEED_fig_6666666_304738_peg_1390 or SEED_fig_6666666_304738_peg_3620

20. Decanoate transport via diffusion (extracellular to periplasm)
   Decanoate (n-C10:0) [extracellular space] ⇌ Decanoate (n-C10:0) [periplasm]

21. Doxorubicin transport via diffusion (extracellular to periplasm)
   Doxorubicin [extracellular space] ⇌ Doxorubicin [periplasm]

22. Ethanesulfonate transport via diffusion (extracellular to periplasm)
   Ethanesulfonate [extracellular space] ⇌ Ethanesulfonate [periplasm]
   Genes: SEED_fig_6666666_304738_peg_1390 or SEED_fig_6666666_304738_peg_3620

23. Ethanol transport via diffusion (extracellular to periplasm)
   Ethanol [extracellular space] ⇌ Ethanol [periplasm]
   Genes: SEED_fig_6666666_304738_peg_1390 or SEED_fig_6666666_304738_peg_3620

24. Iron (II) transport via diffusion (extracellular to periplasm)
   Fe2+ [extracellular space] ⇌ Fe2+ [periplasm]
   Genes: SEED_fig_6666666_304738_peg_1390 or SEED_fig_6666666_304738_peg_3620

25. Iron (III) transport via diffusion (extracellular to periplasm)
   Fe3+ [extracellular space] ⇌ Fe3+ [periplasm]
   Genes: SEED_fig_6666666_304738_peg_1390 or SEED_fig_6666666_304738_peg_3620

26. Formamide transport via diffusion extracellular to periplasm
   Formamide [extracellular space] ⇌ Formamide [periplasm]

27. Formate transport via diffusion (extracellular to periplasm)
   Formate [extracellular space] ⇌ Formate [periplasm]
   Genes: SEED_fig_6666666_304738_peg_1390 or SEED_fig_6666666_304738_peg_3620

28. Fusidic acid transport via diffusion (extracellular to periplasm)
   Fusidic acid [extracellular space] ⇌ Fusidic acid [periplasm]

29. Glucose transport via diffusion (extracellular to periplasm)
   D-Glucose [extracellular space] ⇌ D-Glucose [periplasm]

30. D-glucuronat transport via diffusion (extracellular to periplasm)
   D-Glucuronate [extracellular space] ⇌ D-Glucuronate [periplasm]
   Genes: SEED_fig_6666666_304738_peg_1390 or SEED_fig_6666666_304738_peg_3620

31. Glycine betaine transport via diffusion (extracellular to periplasm)
   Glycine betaine [extracellular space] ⇌ Glycine betaine [periplasm]

32. Glycerol transport via diffusion (extracellular to periplasm)
   Glycerol [extracellular space] ⇌ Glycerol [periplasm]
   Genes: SEED_fig_6666666_304738_peg_1390 or SEED_fig_6666666_304738_peg_3620

33. Glycine transport via diffusion (extracellular to periplasm)
   Glycine [extracellular space] ⇌ Glycine [periplasm]

34. H2O transport via diffusion (extracellular to periplasm)
   H2O [extracellular space] ⇌ H2O [periplasm]
   Genes: SEED_fig_6666666_304738_peg_1098 or SEED_fig_6666666_304738_peg_1390 or SEED_fig_6666666_304738_peg_3620 (can also be spontaneous)

35. Hydrogen transport via diffusion (extracellular to periplasm)
   H2 [extracellular space] ⇌ H2 [periplasm]
   Genes: SEED_fig_6666666_304738_peg_1390 or SEED_fig_6666666_304738_peg_3620

36. Proton transport via diffusion (extracellular to periplasm)
   H+ [extracellular space] ⇌ H+ [periplasm]
   Genes: SEED_fig_6666666_304738_peg_1390 or SEED_fig_6666666_304738_peg_3620

37. Hypoxanthine transport via diffusion (extracellular to periplasm)
   Hypoxanthine [extracellular space] ⇌ Hypoxanthine [periplasm]
   Genes: SEED_fig_6666666_304738_peg_1390 or SEED_fig_6666666_304738_peg_3620

38. L-isoleucine transport via diffusion (extracellular to periplasm)
   L-Isoleucine [extracellular space] ⇌ L-Isoleucine [periplasm]
   Genes: SEED_fig_6666666_304738_peg_1390 or SEED_fig_6666666_304738_peg_3620

39. Isethionate transport via diffusion (extracellular to periplasm)
   Isethionic acid [extracellular space] ⇌ Isethionic acid [periplasm]
   Genes: SEED_fig_6666666_304738_peg_1390 or SEED_fig_6666666_304738_peg_3620

40. Potassium transport via diffusion (extracellular to periplasm)
   Potassium [extracellular space] ⇌ Potassium [periplasm]
   Genes: SEED_fig_6666666_304738_peg_1390 or SEED_fig_6666666_304738_peg_3620

41. Lactose transport via diffusion (extracellular to periplasm)
   Lactose [extracellular space] ⇌ Lactose [periplasm]

42. L-leucine transport via diffusion (extracellular to periplasm)
   L-Leucine [extracellular space] ⇌ L-Leucine [periplasm]
   Genes: SEED_fig_6666666_304738_peg_1390 or SEED_fig_6666666_304738_peg_3620

43. L-lysine transport via diffusion (extracellular to periplasm)
   L-Lysine [extracellular space] ⇌ L-Lysine [periplasm]
   Genes: SEED_fig_6666666_304738_peg_1390 or SEED_fig_6666666_304738_peg_3620

44. Methanol transport via diffusion (extracellular to periplasm)
   Methanol [extracellular space] ⇌ Methanol [periplasm]
   Genes: SEED_fig_6666666_304738_peg_1390 or SEED_fig_6666666_304738_peg_3620

45. L-methionine transport via diffusion (extracellular to periplasm)
   L-Methionine [extracellular space] ⇌ L-Methionine [periplasm]

46. Magnesium (Mg+2) transport via diffusion (extracellular to periplasm)
   Magnesium [extracellular space] ⇌ Magnesium [periplasm]
   Genes: SEED_fig_6666666_304738_peg_1390 or SEED_fig_6666666_304738_peg_3620

47. Minocycline transport via diffusion (extracellular to periplasm)
   Minocycline [extracellular space] ⇌ Minocycline [periplasm]

48. Manganese (Mn+2) transport via diffusion (extracellular to periplasm)
   Mn2+ [extracellular space] ⇌ Mn2+ [periplasm]
   Genes: SEED_fig_6666666_304738_peg_1390 or SEED_fig_6666666_304738_peg_3620

49. Molybdate transport via diffusion (extracellular to periplasm)
   Molybdate [extracellular space] ⇌ Molybdate [periplasm]
   Genes: SEED_fig_6666666_304738_peg_1390 or SEED_fig_6666666_304738_peg_3620

50. Methanesulfonate transport via diffusion (extracellular to periplasm)
   Methanesulfonate [extracellular space] ⇌ Methanesulfonate [periplasm]
   Genes: SEED_fig_6666666_304738_peg_1390 or SEED_fig_6666666_304738_peg_3620

51. Sodium transport via diffusion (extracellular to periplasm)
   Sodium [extracellular space] ⇌ Sodium [periplasm]
   Genes: SEED_fig_6666666_304738_peg_1390 or SEED_fig_6666666_304738_peg_3620

52. Ammonia transport via diffusion (extracellular to periplasm)
   Ammonium [extracellular space] ⇌ Ammonium [periplasm]
   Genes: SEED_fig_6666666_304738_peg_1390 or SEED_fig_6666666_304738_peg_3620 (can also be spontaneous)

53. Nickel transport via diffusion (extracellular to periplasm)
   Nickel [extracellular space] ⇌ Nickel [periplasm]
   Genes: SEED_fig_6666666_304738_peg_1390 or SEED_fig_6666666_304738_peg_3620

54. Nitrite transport via diffusion (extracellular to periplasm)
   Nitrite [extracellular space] ⇌ Nitrite [periplasm]
   Genes: SEED_fig_6666666_304738_peg_1390 or SEED_fig_6666666_304738_peg_3620

55. Nitrate transport via diffusion (extracellular to periplasm)
   Nitrate [extracellular space] ⇌ Nitrate [periplasm]
   Genes: SEED_fig_6666666_304738_peg_1390 or SEED_fig_6666666_304738_peg_3620

56. Octanoate transport via diffusion (extracellular to periplasm)
   Octanoate (n-C8:0) [extracellular space] ⇌ Octanoate (n-C8:0) [periplasm]

57. Ornithine transport via diffusion (extracellular to periplasm)
   Ornithine [extracellular space] ⇌ Ornithine [periplasm]

58. Phosphate transport via diffusion (extracellular to periplasm)
   Phosphate [extracellular space] ⇌ Phosphate [periplasm]
   Genes: SEED_fig_6666666_304738_peg_1390 or SEED_fig_6666666_304738_peg_3620

59. Propionate transport via diffusion
   Propionate (n-C3:0) [extracellular space] ⇌ Propionate (n-C3:0) [periplasm]
   Genes: SEED_fig_6666666_304738_peg_1390 or SEED_fig_6666666_304738_peg_3620

60. L-Prolinylglycine transport via diffusion (extracellular to periplasm)
   L-Prolinylglycine [extracellular space] ⇌ L-Prolinylglycine [periplasm]

61. Pyruvate transport via diffusion (extracellular to periplasm)
   Pyruvate [extracellular space] ⇌ Pyruvate [periplasm]
   Genes: SEED_fig_6666666_304738_peg_1390 or SEED_fig_6666666_304738_peg_3620

62. Ribose transport via diffusion (extracellular to periplasm)
   D-Ribose [extracellular space] ⇌ D-Ribose [periplasm]

63. Sulfite transport via diffusion (extracellular to periplasm)
   Sulfite [extracellular space] ⇌ Sulfite [periplasm]
   Genes: SEED_fig_6666666_304738_peg_1390 or SEED_fig_6666666_304738_peg_3620

64. Sulfate transport via diffusion (extracellular to periplasm)
   Sulfate [extracellular space] ⇌ Sulfate [periplasm]
   Genes: SEED_fig_6666666_304738_peg_1390 or SEED_fig_6666666_304738_peg_3620

65. Sulfoaceate transport via diffusion (extracellular to periplasm)
   Sulfoacetate [extracellular space] ⇌ Sulfoacetate [periplasm]
   Genes: SEED_fig_6666666_304738_peg_1390 or SEED_fig_6666666_304738_peg_3620

66. Taurine transport via diffusion (extracellular to periplasm)
   Taurine [extracellular space] ⇌ Taurine [periplasm]
   Genes: SEED_fig_6666666_304738_peg_1390 or SEED_fig_6666666_304738_peg_3620

67. Thiosulfate transport via diffusion (extracellular to periplasm)
   Thiosulfate [extracellular space] ⇌ Thiosulfate [periplasm]
   Genes: SEED_fig_6666666_304738_peg_1390 or SEED_fig_6666666_304738_peg_3620

68. Tetracycline transport via diffusion (extracellular to periplasm)
   Tetracycline [extracellular space] ⇌ Tetracycline [periplasm]

69. L-valine transport via diffusion (extracellular to periplasm)
   L-Valine [extracellular space] ⇌ L-Valine [periplasm]
   Genes: SEED_fig_6666666_304738_peg_1390 or SEED_fig_6666666_304738_peg_3620

70. Zinc (Zn+2) transport via diffusion (extracellular to periplasm)
   Zinc [extracellular space] ⇌ Zinc [periplasm]
   Genes: SEED_fig_6666666_304738_peg_1390 or SEED_fig_6666666_304738_peg_3620

Genes: SEED_fig_6666666_304738_peg_1390, SEED_fig_6666666_304738_peg_3620, SEED_fig_6666666_304738_peg_1098

Subsystem: Transport, Outer Membrane Porin